Glyoxylate and dicarboxylate metabolism in [Firmicutes] bacterium CAG:449 (metagenomic species pangenome msp_0886)
Subsystem of Gut microbiome atlas model msp_0886, a genome-scale metabolic model of [Firmicutes] bacterium CAG:449 (metagenomic species pangenome msp_0886). It holds 5 reactions.
The model file names no subsystems; reactions are grouped by the subsystem or pathway that their identifiers have in BiGG, VMH, KEGG or MetaCyc, so a group may be only a fragment of its pathway.

reaction | equation | compartment | EC | gene rule | PMID
hydrogen-peroxide:hydrogen-peroxide oxidoreductase | 2 H2O2 -> 2 H2O + O2 | cytosol | 1.11.1.6 | - | -
Formate:NAD+ oxidoreductase | NAD + Formate -> NADH + CO2 | cytosol | 1.2.1.2 | - | -
2-Phosphoglycolate phosphohydrolase | H2O + 2-Phosphoglycolate -> Phosphate + H+ + Glycolate | cytosol | 3.1.3.18 | - | -
Glycol:NAD+ oxidoreductase | NAD + 1,2-Ethanediol <-> NADH + H+ + Glycolaldehyde | cytosol | 1.1.1.77 | - | -
(R)-3-Hydroxybutanoyl-CoA:NADP+ oxidoreductase | NADPH + H+ + Acetoacetyl-CoA -> NADP + (R)-3-Hydroxybutanoyl-CoA | cytosol | 1.1.1.36 | - | -